One subsystem of EMBL GEMs Caulobacter crescentus CB15, a genome-scale metabolic model of Caulobacter crescentus CB15: 12 reactions and 8 genes.
The model file names no subsystems; reactions are grouped by the subsystem or pathway that their identifiers have in BiGG, VMH, KEGG or MetaCyc, so a group may be only a fragment of its pathway.

1. Murein D,D-carboxypeptidase (murein5p3p) (periplasm), EC 3.4.16.4
   H2O + Two linked disacharide pentapeptide and tripeptide murein units (uncrosslinked, middle of chain) => D-Alanine + Two linked disacharide tetrapeptide and tripeptide murein units (uncrosslinked, middle of chain)  (periplasm)
   Genes: NP_420964.1

2. Murein L,D-carboxypeptidase (murein4p3p) (periplasm), EC 3.4.17.13
   H2O + Two linked disacharide tetrapeptide and tripeptide murein units (uncrosslinked, middle of chain) => D-Alanine + Two linked disacharide tripeptide murein units (uncrosslinked, middle of chain)  (periplasm)

3. Murein polymerizing transglycosylase
   2 Undecaprenyl-diphospho-N-acetylmuramoyl-(N-acetylglucosamine)-L-ala-D-glu-meso-2,6-diaminopimeloyl-D-ala-D-ala [cytosol] => 2 H+ [cytosol] + 2 Undecaprenyl diphosphate [cytosol] + Two linked disacharide pentapeptide murein units (uncrosslinked, middle of chain) [periplasm]
   Genes: NP_419144.1 or NP_420682.1 or NP_421362.1 or NP_422071.1 or NP_422364.1 or (NP_418884.1 and NP_419144.1) or (NP_418884.1 and NP_422364.1)

4. Murein crosslinking transpeptidase 1A:(A2pm->D-ala) (periplasm)
   Two linked disacharide pentapeptide murein units (uncrosslinked, middle of chain) => D-Alanine + Two disacharide linked murein units, pentapeptide crosslinked tetrapeptide (A2pm->D-ala) (middle of chain)  (periplasm)
   Genes: NP_419144.1 or NP_420357.1

5. Murein D,D-carboxypeptidase (murein5px4p) (periplasm), EC 3.4.16.4
   H2O + Two disacharide linked murein units, pentapeptide crosslinked tetrapeptide (A2pm->D-ala) (middle of chain) => D-Alanine + Two disacharide linked murein units, tetrapeptide corsslinked tetrapeptide (A2pm->D-ala) (middle of chain)  (periplasm)
   Genes: NP_420964.1

6. Murein crosslinking transpeptidase 1B:(A2pm->A2pm) (periplasm)
   Two linked disacharide pentapeptide murein units (uncrosslinked, middle of chain) => D-Alanyl-D-alanine + Two disacharide linked murein units, pentapeptide corsslinked tripeptide (A2pm->A2pm) (middle of chain)  (periplasm)
   Genes: NP_419144.1 or NP_420357.1

7. Murein D,D-carboxypeptidase (murein5p5p) (periplasm), EC 3.4.16.4
   H2O + Two linked disacharide pentapeptide murein units (uncrosslinked, middle of chain) => D-Alanine + Two linked disacharide pentapeptide and tetrapeptide murein units (uncrosslinked, middle of chain)  (periplasm)
   Genes: NP_420964.1

8. Murein D,D-carboxypeptidase (murein5p4p) (periplasm), EC 3.4.16.4
   H2O + Two linked disacharide pentapeptide and tetrapeptide murein units (uncrosslinked, middle of chain) => D-Alanine + Two linked disacharide tetrapeptide murein units (uncrosslinked, middle of chain)  (periplasm)
   Genes: NP_420964.1

9. Murein L,D-carboxypeptidase (murein4p4p) (periplasm), EC 3.4.17.13
   H2O + Two linked disacharide tetrapeptide murein units (uncrosslinked, middle of chain) => D-Alanine + Two linked disacharide tetrapeptide and tripeptide murein units (uncrosslinked, middle of chain)  (periplasm)

10. Murein polymerizing transglycosylase 2 (three linked units)
   Undecaprenyl-diphospho-N-acetylmuramoyl-(N-acetylglucosamine)-L-ala-D-glu-meso-2,6-diaminopimeloyl-D-ala-D-ala [cytosol] + Two linked disacharide pentapeptide murein units (uncrosslinked, middle of chain) [periplasm] => H+ [cytosol] + Undecaprenyl diphosphate [cytosol] + Three linked disacharide pentapeptide murein units (uncrosslinked, middle of chain) [periplasm]
   Genes: NP_419144.1 or NP_422364.1 or (NP_418884.1 and NP_419144.1) or (NP_418884.1 and NP_422364.1)

11. Murein crosslinking transpeptidase 1A:(A2pm->D-ala) (periplasm)
   Three linked disacharide pentapeptide murein units (uncrosslinked, middle of chain) => 2 D-Alanine + Three disacharide linked murein units (pentapeptide crosslinked tetrapeptide (A2pm->D-ala) tetrapeptide corsslinked tetrapeptide (A2pm->D-ala)) (middle of chain)  (periplasm)
   Genes: NP_419144.1 or NP_420357.1

12. Murein D,D-carboxypeptidase (murein5px4px4p) (periplasm), EC 3.4.16.4
   H2O + Three disacharide linked murein units (pentapeptide crosslinked tetrapeptide (A2pm->D-ala) tetrapeptide corsslinked tetrapeptide (A2pm->D-ala)) (middle of chain) => D-Alanine + Three disacharide linked murein units (tetrapeptide crosslinked tetrapeptide (A2pm->D-ala) & tetrapeptide corsslinked tetrapeptide (A2pm->D-ala)) (middle of chain)  (periplasm)
   Genes: NP_420964.1

Genes: NP_419144.1, NP_420357.1, NP_420964.1, NP_420682.1, NP_421362.1, NP_422071.1, NP_422364.1, NP_418884.1

Subsystem: Murein Biosynthesis